One subsystem of AGORA2 Staphylococcus aureus subsp aureus C160, a genome-scale metabolic model of Staphylococcus aureus subsp aureus C160, version 2.01: 9 reactions and 8 genes.

- Acetyl-CoA + Butanoyl-CoA ⇌ 3-Oxohexanoyl-CoA + CoA in the cytosol. acetyl-CoA C-acyltransferase (butanoyl-CoA) (r) (EC 2.3.1.16), encoded by (SFAG_RS09800 or SFAG_RS10880 or SFAG_RS09185) or (SFAG_RS10880 or SFAG_RS09800). MetaNetX MNXR343.
- Acetyl-CoA + Hexanoyl-CoA (n-C6:0CoA) ⇌ 3-Oxooctanoyl-CoA + CoA in the cytosol. acetyl-CoA C-acyltransferase (hexanoyl-CoA) (r) (EC 2.3.1.16), encoded by SFAG_RS09185 or SFAG_RS10880 or SFAG_RS09800. MetaNetX MNXR344.
- Acetyl-CoA + Octanoyl-CoA (n-C8:0CoA) ⇌ 3-Oxodecanoyl-CoA + CoA in the cytosol. acetyl-CoA C-acyltransferase (octanoyl-CoA) (r) (EC 2.3.1.16), encoded by SFAG_RS09800 or SFAG_RS09185 or SFAG_RS10880. MetaNetX MNXR345.
- Acetyl-CoA + Decanoyl-CoA (n-C10:0CoA) ⇌ 3-Oxododecanoyl-CoA + CoA in the cytosol. acetyl-CoA C-acyltransferase (decanoyl-CoA) (r) (EC 2.3.1.16), encoded by SFAG_RS09800 or SFAG_RS10880 or SFAG_RS09185. MetaNetX MNXR346.
- Acetyl-CoA + Dodecanoyl-CoA (n-C12:0CoA) ⇌ 3-Oxotetradecanoyl-CoA + CoA in the cytosol. acetyl-CoA C-acyltransferase (dodecanoyl-CoA) (r) (EC 2.3.1.16), encoded by SFAG_RS09185 or SFAG_RS10880 or SFAG_RS09800. MetaNetX MNXR347.
- Acetyl-CoA + Tetradecanoyl-CoA (n-C14:0CoA) ⇌ 3-oxopalmitoyl-CoA(4-) + CoA in the cytosol. acetyl-CoA C-acyltransferase (tetradecanoyl-CoA) (r) (EC 2.3.1.16), encoded by SFAG_RS10880 or SFAG_RS09185 or SFAG_RS09800. MetaNetX MNXR348.
- Acetyl-CoA + ATP + Bicarbonate → ADP + H+ + Malonyl-CoA + phosphate in the cytosol. Acetyl Coenzyme A Carboxylase (EC 6.4.1.2), encoded by SFAG_RS15760 or SFAG_RS15765. Rhea 11311; KEGG R00742; MetaNetX MNXR95219.
- acyl carrier protein + Malonyl-CoA ⇌ CoA + Malonyl-[acyl-carrier protein] in the cytosol. Malonyl Coenzyme A-Acp Transacylase (EC 2.3.1.85), encoded by SFAG_RS13840. MetaNetX MNXR35619.
- acyl carrier protein + Acetyl-CoA ⇌ Acetyl-ACP + CoA in the cytosol. Acetyl Coenzyme A Acp Transacylase (EC 2.3.1.38), encoded by SFAG_RS12585 and SFAG_RS12590. MetaNetX MNXR35617.

Genes: SFAG_RS09800, SFAG_RS10880, SFAG_RS09185, SFAG_RS15760, SFAG_RS15765, SFAG_RS12585, SFAG_RS12590, SFAG_RS13840

Subsystem: Fatty acid oxidation